AGORA2 Mycobacterium tuberculosis H37Rv: Glycine, serine, alanine, and threonine metabolism
Organism: Mycobacterium tuberculosis H37Rv
17 reactions and 23 genes.
Reactions are grouped by the subsystem they have in other AGORA2 strains.

reaction | equation | compartment | EC | gene rule | PMID
aspartate kinase, irreversible | L-aspartate + ATP → 4-Phospho-L-aspartate + ADP | cytoplasm | - | Mycobacterium_tuberculosis_H37Rv.RAST.CDS.4071 | -
aspartate-semialdehyde dehydrogenase | L-Aspartate 4-semialdehyde + Nicotinamide adenine dinucleotide phosphate + hydrogenphosphate ⇌ 4-Phospho-L-aspartate + proton + Nicotinamide adenine dinucleotide phosphate - reduced | cytoplasm | 1.2.1.11 | Mycobacterium_tuberculosis_H37Rv.RAST.CDS.4070 | -
Choline sulfate sulfohydrolase | Choline sulfate + Water → Choline + proton + sulfate | cytoplasm | 3.1.6.6 | Mycobacterium_tuberculosis_H37Rv.RAST.CDS.3377 | -
choline dehydrogenase | Choline + Nicotinamide adenine dinucleotide → betaine aldehyde + proton + Nicotinamide adenine dinucleotide - reduced | cytoplasm | 1.1.1.-, 1.1.1.1 | Mycobacterium_tuberculosis_H37Rv.RAST.CDS.1409 | -
pro-D[c]:oxygen oxidoreductase (deaminating) | O2 + D-proline → 1-pyrroline-2-carboxylate + Hydrogen peroxide + proton | cytoplasm | 1.4.3.3 | Mycobacterium_tuberculosis_H37Rv.RAST.CDS.2088 | -
homoserine dehydrogenase (NADH) | L-homoserine + Nicotinamide adenine dinucleotide ⇌ L-Aspartate 4-semialdehyde + proton + Nicotinamide adenine dinucleotide - reduced | cytoplasm | 1.1.1.3 | Mycobacterium_tuberculosis_H37Rv.RAST.CDS.1426 | -
homoserine dehydrogenase (NADPH) | L-homoserine + Nicotinamide adenine dinucleotide phosphate ⇌ L-Aspartate 4-semialdehyde + proton + Nicotinamide adenine dinucleotide phosphate - reduced | cytoplasm | 1.1.1.3 | Mycobacterium_tuberculosis_H37Rv.RAST.CDS.1426 | -
homoserine kinase | ATP + L-homoserine → ADP + proton + O-phosphonato-L-homoserine(2-) | cytoplasm | 2.7.1.39 | Mycobacterium_tuberculosis_H37Rv.RAST.CDS.1429 | -
Threonine Synthase | Water + O-phosphonato-L-homoserine(2-) → hydrogenphosphate + L-threonine | cytoplasm | 4.2.3.1 | Mycobacterium_tuberculosis_H37Rv.RAST.CDS.1427 | -
L-Threonine Deaminase | L-threonine → 2-Oxobutanoate + Ammonium | cytoplasm | 4.3.1.19 | Mycobacterium_tuberculosis_H37Rv.RAST.CDS.1712 | -
3-Phospho-D-glycerateNAD+ 2-oxidoreductase | 3-Phospho-D-glycerate + Nicotinamide adenine dinucleotide ⇌ 3-phosphonatooxypyruvate(3-) + proton + Nicotinamide adenine dinucleotide - reduced | cytoplasm | 1.1.1.95 | Mycobacterium_tuberculosis_H37Rv.RAST.CDS.794 or Mycobacterium_tuberculosis_H37Rv.RAST.CDS.3287 | -
Phosphoserine Transaminase | 3-phosphonatooxypyruvate(3-) + L-glutamate → 2-Oxoglutarate + O-Phospho-L-serine | cytoplasm | 2.6.1.52 | Mycobacterium_tuberculosis_H37Rv.RAST.CDS.964 | -
Phosphoserine Phosphatase (L-Serine) | Water + O-Phospho-L-serine → hydrogenphosphate + L-serine | cytoplasm | 3.1.3.3 | Mycobacterium_tuberculosis_H37Rv.RAST.CDS.4016 or Mycobacterium_tuberculosis_H37Rv.RAST.CDS.3338 or Mycobacterium_tuberculosis_H37Rv.RAST.CDS.550 or Mycobacterium_tuberculosis_H37Rv.RAST.CDS.2735 | -
Glycine Hydroxymethyltransferase, Reversible | L-serine + 5,6,7,8-Tetrahydrofolate ⇌ Glycine + Water + 5,10-Methylenetetrahydrofolate | cytoplasm | 2.1.2.1 | Mycobacterium_tuberculosis_H37Rv.RAST.CDS.77 or Mycobacterium_tuberculosis_H37Rv.RAST.CDS.1203 | -
glycine-cleavage complex | Glycine + proton + Lipoylprotein → S-Aminomethyldihydrolipoylprotein + Carbon dioxide | cytoplasm | 1.4.4.2 | Mycobacterium_tuberculosis_H37Rv.RAST.CDS.2009 | -
glycine cleavage complex | S-Aminomethyldihydrolipoylprotein + 5,6,7,8-Tetrahydrofolate → Dihydrolipolprotein + 5,10-Methylenetetrahydrofolate + Ammonium | cytoplasm | 2.1.2.10 | Mycobacterium_tuberculosis_H37Rv.RAST.CDS.2003 and Mycobacterium_tuberculosis_H37Rv.RAST.CDS.2425 | -
glycine-cleavage complex | Dihydrolipolprotein + Nicotinamide adenine dinucleotide → proton + Lipoylprotein + Nicotinamide adenine dinucleotide - reduced | cytoplasm | 1.8.1.4 | Mycobacterium_tuberculosis_H37Rv.RAST.CDS.501 or Mycobacterium_tuberculosis_H37Rv.RAST.CDS.3635 or (Mycobacterium_tuberculosis_H37Rv.RAST.CDS.2003 and Mycobacterium_tuberculosis_H37Rv.RAST.CDS.2009) or (unknown gene and Mycobacterium_tuberculosis_H37Rv.RAST.CDS.2003 and unknown gene) | -

Genes: Mycobacterium_tuberculosis_H37Rv.RAST.CDS.4070, Mycobacterium_tuberculosis_H37Rv.RAST.CDS.4071, Mycobacterium_tuberculosis_H37Rv.RAST.CDS.1409, Mycobacterium_tuberculosis_H37Rv.RAST.CDS.3377, Mycobacterium_tuberculosis_H37Rv.RAST.CDS.2088, Mycobacterium_tuberculosis_H37Rv.RAST.CDS.2009, Mycobacterium_tuberculosis_H37Rv.RAST.CDS.2003, Mycobacterium_tuberculosis_H37Rv.RAST.CDS.2425, Mycobacterium_tuberculosis_H37Rv.RAST.CDS.501, Mycobacterium_tuberculosis_H37Rv.RAST.CDS.3635, Mycobacterium_tuberculosis_H37Rv.RAST.CDS.77, Mycobacterium_tuberculosis_H37Rv.RAST.CDS.1203, Mycobacterium_tuberculosis_H37Rv.RAST.CDS.1426, Mycobacterium_tuberculosis_H37Rv.RAST.CDS.1429, Mycobacterium_tuberculosis_H37Rv.RAST.CDS.794, Mycobacterium_tuberculosis_H37Rv.RAST.CDS.3287, Mycobacterium_tuberculosis_H37Rv.RAST.CDS.964, Mycobacterium_tuberculosis_H37Rv.RAST.CDS.4016, Mycobacterium_tuberculosis_H37Rv.RAST.CDS.3338, Mycobacterium_tuberculosis_H37Rv.RAST.CDS.550, Mycobacterium_tuberculosis_H37Rv.RAST.CDS.2735, Mycobacterium_tuberculosis_H37Rv.RAST.CDS.1712, Mycobacterium_tuberculosis_H37Rv.RAST.CDS.1427